AGORA2 Escherichia coli P0301904 3: Nucleotide salvage pathway
Organism: Escherichia coli P0301904 3
4 reactions and 4 genes.

- Adenine + 5-Phospho-alpha-D-ribose 1-diphosphate -> AMP + Diphosphate in the cytosol. Adenine Phosphoribosyltransferase (EC 2.4.2.7, 2.4.2.8), encoded by ECP03019043_RS20395.
- Guanine + 5-Phospho-alpha-D-ribose 1-diphosphate -> GMP + Diphosphate in the cytosol. Guanine Phosphoribosyltransferase (EC 2.4.2.22, 2.4.2.7, 2.4.2.8), encoded by ECP03019043_RS22120 or ECP03019043_RS21370.
- Hypoxanthine + 5-Phospho-alpha-D-ribose 1-diphosphate -> IMP + Diphosphate in the cytosol. Hypoxanthine Phosphoribosyltransferase (Hypoxanthine) (EC 2.4.2.8), encoded by ECP03019043_RS22120.
- 5-Phospho-alpha-D-ribose 1-diphosphate + uracil -> Diphosphate + UMP in the cytosol. uracil phosphoribosyltransferase (EC 2.4.2.9), encoded by unknown gene and ECP03019043_RS10350.

Genes: ECP03019043_RS20395, ECP03019043_RS22120, ECP03019043_RS21370, ECP03019043_RS10350